One subsystem of Psychrobacter_cryohalolentis_S28_bc23_testmultiplegenomes (TheMEMOLab/SalmonMicrobialGenomeAtlas_SMGA), a genome-scale metabolic model of Psychrobacter cryohalolentis: 7 reactions and 20 genes.
The model file names no subsystems; reactions are grouped by the subsystem or pathway that their identifiers have in BiGG, VMH, KEGG or MetaCyc, so a group may be only a fragment of its pathway.

reaction | equation | compartment | EC | gene rule | PMID
4 Carboxymuconolactone carboxy lyase | H+ + 2c25dho => CO2 + 5-Oxo-4,5-dihydrofuran-2-acetate | cytosol | 4.1.1.44 | Psychrobacter_cryohalolentis_S28_bc23__testmultiplegenomes.RAST.CDS.815 | -
4 carboxymethylbut 3 en 4 olide enol lactonohydrolase | H2O + 5-Oxo-4,5-dihydrofuran-2-acetate => H+ + 3-Oxoadipate | cytosol | 3.1.1.24 | Psychrobacter_cryohalolentis_S28_bc23__testmultiplegenomes.RAST.CDS.1038 or Psychrobacter_cryohalolentis_S28_bc23__testmultiplegenomes.RAST.CDS.1383 or Psychrobacter_cryohalolentis_S28_bc23__testmultiplegenomes.RAST.CDS.821 | -
Succinyl CoA 3 oxoadipate CoA transferase | 5 H+ + Succinyl-CoA + 3-Oxoadipate <=> Succinate + 3-Oxoadipyl-CoA | cytosol | 2.8.3.6 | Psychrobacter_cryohalolentis_S28_bc23__testmultiplegenomes.RAST.CDS.1731 or Psychrobacter_cryohalolentis_S28_bc23__testmultiplegenomes.RAST.CDS.1732 or (Psychrobacter_cryohalolentis_S28_bc23__testmultiplegenomes.RAST.CDS.1386 or Psychrobacter_cryohalolentis_S28_bc23__testmultiplegenomes.RAST.CDS.1041) or (Psychrobacter_cryohalolentis_S28_bc23__testmultiplegenomes.RAST.CDS.1040 or Psychrobacter_cryohalolentis_S28_bc23__testmultiplegenomes.RAST.CDS.1385) | -
R05621 | H+ + O2 + NADH + Benzoate => NAD+ + Cis-1,2-Dihydroxycyclohexa-3,5-diene-1-carboxylate | cytosol | 1.14.12.10 | (Psychrobacter_cryohalolentis_S28_bc23__testmultiplegenomes.RAST.CDS.1390 or Psychrobacter_cryohalolentis_S28_bc23__testmultiplegenomes.RAST.CDS.1045) or (Psychrobacter_cryohalolentis_S28_bc23__testmultiplegenomes.RAST.CDS.1046 or Psychrobacter_cryohalolentis_S28_bc23__testmultiplegenomes.RAST.CDS.1391) or (Psychrobacter_cryohalolentis_S28_bc23__testmultiplegenomes.RAST.CDS.1044 or Psychrobacter_cryohalolentis_S28_bc23__testmultiplegenomes.RAST.CDS.1389) | -
1R 6S 1 6 dihydroxycyclohexa 2 4 diene 1 carboxylate NAD plus oxidoreductase decarboxylating | NAD+ + Cis-1,2-Dihydroxycyclohexa-3,5-diene-1-carboxylate => CO2 + NADH + Catechol | cytosol | 1.3.1.25 | Psychrobacter_cryohalolentis_S28_bc23__testmultiplegenomes.RAST.CDS.1388 or Psychrobacter_cryohalolentis_S28_bc23__testmultiplegenomes.RAST.CDS.1043 | -
Catechol oxygen 1 2 oxidoreductasedecyclizing | O2 + Catechol => 2 H+ + Cis,cis-Muconate | cytosol | 1.13.11.1 | Psychrobacter_cryohalolentis_S28_bc23__testmultiplegenomes.RAST.CDS.1047 or Psychrobacter_cryohalolentis_S28_bc23__testmultiplegenomes.RAST.CDS.1392 | -
R05622 | H+ + O2 + NADPH + Benzoate => NADP+ + Cis-1,2-Dihydroxycyclohexa-3,5-diene-1-carboxylate | cytosol | 1.14.12.10 | (Psychrobacter_cryohalolentis_S28_bc23__testmultiplegenomes.RAST.CDS.1045 or Psychrobacter_cryohalolentis_S28_bc23__testmultiplegenomes.RAST.CDS.1390) or (Psychrobacter_cryohalolentis_S28_bc23__testmultiplegenomes.RAST.CDS.1046 or Psychrobacter_cryohalolentis_S28_bc23__testmultiplegenomes.RAST.CDS.1391) | -

Subsystem: Benzoate degradation